Fatty acid degradation - Listeria monocytogenes M7 (serotype 4a)
KEGG pathway lmq00071
Organism: Listeria monocytogenes M7 (serotype 4a) (Prokaryotes > Bacteria > Bacilli > Listeria)
Derived from the reference map by orthology, which does not show that the pathway is active here.
Class: Metabolism > Lipid metabolism

[Reactions]
- 3-Oxohexanoyl-CoA <=> Butanoyl-CoA + Acetyl-CoA. Acetyl-CoA + Butanoyl-CoA <=> CoA + 3-Oxohexanoyl-CoA (R01177, EC 2.3.1.9). Catalysed by acetyl-CoA C-acetyltransferase: atoB (LMM7_1501).
- Acetoacetyl-CoA <=> Acetyl-CoA. 2 Acetyl-CoA <=> CoA + Acetoacetyl-CoA (R00238, EC 2.3.1.9). Catalysed by acetyl-CoA C-acetyltransferase: atoB.
- Primary alcohol <=> Aldehyde. Primary alcohol + NAD+ <=> Aldehyde + NADH + H+ (R00623, EC 1.1.1.1). Catalysed by acetaldehyde dehydrogenase / alcohol dehydrogenase: adhE (LMM7_1726).
